A KEGG organism pathway
Organism: Leclercia sp. LSNIH3 (Prokaryotes > Bacteria > Enterobacteria > Leclercia)
Genes are placed on KEGG's reference pathway by orthology. The organism may not use every step.

Reactions
4-Methylcatechol => 3-Methyl-cis,cis-hexadienedioate. 4-Methylcatechol + Oxygen <=> 3-Methyl-cis,cis-hexadienedioate (R05299, EC 1.13.11.1). Catalysed by catechol 1,2-dioxygenase: catA (C3F35_21300).
3-Methyl-cis,cis-hexadienedioate => 4-Methylmuconolactone. 4-Methylmuconolactone <=> 3-Methyl-cis,cis-hexadienedioate (R05300, EC 5.5.1.1). Catalysed by muconate cycloisomerase: C3F35_21290.
3-Methyl-cis,cis-hexadienedioate <=> 3-Methylmuconolactone (R09229, EC 5.5.1.1). Catalysed by muconate cycloisomerase: C3F35_21290.
3-Chloro-2-methyldienelactone => 3-Chloro-2-methylmaleylacetate. 3-Chloro-2-methyldienelactone + H2O <=> 3-Chloro-2-methylmaleylacetate (R09220, EC 3.1.1.45). Catalysed by carboxymethylenebutenolidase: C3F35_12840.
2-Chloro-5-methyl-cis-dienelactone => 2-Chloro-5-methylmaleylacetate. 2-Chloro-5-methyl-cis-dienelactone + H2O <=> 2-Chloro-5-methylmaleylacetate (R09222, EC 3.1.1.45). Catalysed by carboxymethylenebutenolidase: C3F35_12840.

This pathway is Toluene degradation - Leclercia sp. LSNIH3.
KEGG pathway leh00623
Class: Metabolism > Xenobiotics biodegradation and metabolism
